. (ModelSEED/MicrobiomeNotebooks): Folate biosynthesis
Organism: an organism or community that the file does not name
15 reactions and 14 genes.
The model file names no subsystems; reactions are grouped by the subsystem or pathway that their identifiers have in BiGG, VMH, KEGG or MetaCyc, so a group may be only a fragment of its pathway.

1. GTP 8,9-hydrolase, EC 3.5.4.16
   H2O + GTP -> Formamidopyrimidine nucleoside triphosphate  (cytosol)
   Genes: LGPOLK_05295 or LGPOLK_11240

2. formamidopyrimidine nucleoside triphosphate amidohydrolase, EC 3.5.4.16
   H2O + Formamidopyrimidine nucleoside triphosphate <-> Formate + H+ + 2,5-Diaminopyrimidine nucleoside triphosphate  (cytosol)
   Genes: LGPOLK_05295 or LGPOLK_11240

3. 2,5-Diaminopyrimidine nucleoside triphosphate mutase, EC 3.5.4.16
   2,5-Diaminopyrimidine nucleoside triphosphate <-> 2,5-Diamino-6-(5'-triphosphoryl-3',4'-trihydroxy-2'-oxopentyl)- amino-4-oxopyrimidine  (cytosol)
   Genes: LGPOLK_05295 or LGPOLK_11240 or LGPOLK_03180 or LGPOLK_03185

4. 2-Amino-4-hydroxy-6-(erythro-1,2,3-trihydroxypropyl) dihydropteridine triphosphate hydrolase, EC 3.5.4.16
   2,5-Diamino-6-(5'-triphosphoryl-3',4'-trihydroxy-2'-oxopentyl)- amino-4-oxopyrimidine -> H2O + 7,8-Dihydroneopterin 3'-triphosphate  (cytosol)
   Genes: LGPOLK_05295 or LGPOLK_11240 or LGPOLK_03080

5. 2-Amino-4-hydroxy-6-(erythro-1,2,3-trihydroxypropyl) dihydropteridine triphosphate phosphohydrolase (alkaline optimum), EC 3.1.3.1
   3 H2O + 7,8-Dihydroneopterin 3'-triphosphate -> 3 Phosphate + 3 H+ + Dihydroneopterin  (cytosol)
   Genes: LGPOLK_06690

6. 2-amino-4-hydroxy-6-(D-erythro-1,2,3-trihydroxypropyl)-7,8-dihydropteridine glycolaldehyde-lyase, EC 4.1.2.25
   Dihydroneopterin <-> Glycolaldehyde + 6-hydroxymethyl dihydropterin  (cytosol)
   Genes: LGPOLK_05290

7. ATP:2-amino-4-hydroxy-6-hydroxymethyl-7,8-dihydropteridine 6'-pyrophosphotransferase, EC 2.7.6.3
   ATP + 6-hydroxymethyl dihydropterin -> AMP + H+ + 2-Amino-4-hydroxy-6-hydroxymethyl-7-8-dihydropteridinediphosphate  (cytosol)
   Genes: LGPOLK_05285

8. 2-amino-4-hydroxy-6-hydroxymethyl-7,8-dihydropteridine-diphosphate:4-aminobenzoate 2-amino-4-hydroxydihydropteridine-6-methenyltransferase, EC 2.5.1.15
   ABEE + 2-Amino-4-hydroxy-6-hydroxymethyl-7-8-dihydropteridinediphosphate -> PPi + H+ + Dihydropteroate  (cytosol)
   Genes: LGPOLK_11435 or LGPOLK_05285

9. 2-amino-4-hydroxy-6-hydroxymethyl-7,8-dihydropteridine:4-aminobenzoate 2-amino-4-hydroxydihydropteridine-6-methenyltransferase, EC 2.5.1.15
   ABEE + 6-hydroxymethyl dihydropterin <-> H2O + Dihydropteroate  (cytosol)
   Genes: LGPOLK_11435 or LGPOLK_05285

10. 7,8-dihydropteroate:L-glutamate ligase (ADP-forming), EC 6.3.2.12, 6.3.2.17
   ATP + L-Glutamate + Dihydropteroate -> ADP + Phosphate + H+ + Dihydrofolate  (cytosol)
   Genes: LGPOLK_00195 and LGPOLK_00195

11. 7,8-dihydroneopterin 3'-triphosphate acetaldehyde-lyase (6-carboxy-5,6,7,8-tetrahydropterin and triphosphate-forming), EC 4.1.2.50
   H2O + 7,8-Dihydroneopterin 3'-triphosphate <-> H+ + Acetaldehyde + Triphosphate + 2-amino-4-oxo-3,4,5,6,7,8-hexahydropteridine-6-carboxylate  (cytosol)
   Genes: LGPOLK_11230

12. 6-carboxy-5,6,7,8-tetrahydropterin ammonia-lyase, EC 4.3.99.3
   H+ + 2-amino-4-oxo-3,4,5,6,7,8-hexahydropteridine-6-carboxylate -> NH3 + 2-amino-4-oxo-4,7-dihydro-3H-pyrrolo[2,3-d]pyrimidine-5-carboxylate  (cytosol)
   Genes: LGPOLK_11235

13. 7-carboxy-7-carbaguanine:ammonia ligase (ADP-forming), EC 6.3.4.20
   ATP + NH3 + 2-amino-4-oxo-4,7-dihydro-3H-pyrrolo[2,3-d]pyrimidine-5-carboxylate -> H2O + ADP + Phosphate + H+ + 7-Cyano-7-deazaguanine  (cytosol)
   Genes: LGPOLK_08285

14. 7-aminomethyl-7-carbaguanine:NADP+ oxidoreductase, EC 1.7.1.13
   2 NADP + Base Q <-> 2 NADPH + 3 H+ + 7-Cyano-7-deazaguanine  (cytosol)
   Genes: LGPOLK_05320

15. Tetrahydrofolate:L-glutamate gamma-ligase (ADP-forming), EC 6.3.2.17
   ATP + L-Glutamate + Tetrahydrofolate -> ADP + Phosphate + H+ + THF-L-glutamate  (cytosol)
   Genes: LGPOLK_00195

Genes: LGPOLK_11435, LGPOLK_05285, LGPOLK_05290, LGPOLK_05295, LGPOLK_11240, LGPOLK_03080, LGPOLK_03180, LGPOLK_03185, LGPOLK_06690, LGPOLK_00195, LGPOLK_05320, LGPOLK_08285, LGPOLK_11235, LGPOLK_11230